Nucleotide salvage pathway in Latilactobacillus curvatus
Subsystem of Latilactobacillus_curvatus_ELA214061_testmultiplegenomes (TheMEMOLab/SalmonMicrobialGenomeAtlas_SMGA), a genome-scale metabolic model of Latilactobacillus curvatus. It holds 4 reactions and 4 genes.

1. Adenine Phosphoribosyltransferase, EC 2.4.2.7, 2.4.2.8
   Adenine + 5-Phospho-alpha-D-ribose 1-diphosphate => AMP + Diphosphate  (cytosol)
   Genes: Latilactobacillus_curvatus_ELA214061__testmultiplegenomes.RAST.CDS.222

2. Guanine Phosphoribosyltransferase, EC 2.4.2.22, 2.4.2.7, 2.4.2.8
   Guanine + 5-Phospho-alpha-D-ribose 1-diphosphate => GMP + Diphosphate  (cytosol)
   Genes: Latilactobacillus_curvatus_ELA214061__testmultiplegenomes.RAST.CDS.500

3. Hypoxanthine Phosphoribosyltransferase (Hypoxanthine), EC 2.4.2.8
   Hypoxanthine + 5-Phospho-alpha-D-ribose 1-diphosphate => IMP + Diphosphate  (cytosol)
   Genes: Latilactobacillus_curvatus_ELA214061__testmultiplegenomes.RAST.CDS.500

4. uracil phosphoribosyltransferase, EC 2.4.2.9
   5-Phospho-alpha-D-ribose 1-diphosphate + uracil => Diphosphate + UMP  (cytosol)
   Genes: Latilactobacillus_curvatus_ELA214061__testmultiplegenomes.RAST.CDS.355 and Latilactobacillus_curvatus_ELA214061__testmultiplegenomes.RAST.CDS.714